Cecum.out.p_ctg.gfa.seq.fa.len.linear.fa.bin.510 (ParkinsonLab/ChickenGIT_modeling): even iso-branched-chain fatty acid biosynthesis
Organism: an organism or community that the file does not name
53 reactions and 6 genes.

- H+ + NADH + (2E)-Dodecenoyl-[acp] -> NAD + Dodecanoyl-ACP in the cytosol. Dodecanoyl-[acyl-carrier protein]:malonyl-CoA C-acyltransferase(decarboxylating, oxoacyl- and enoyl-reducing) (EC 2.3.1.85, 2.3.1.86), encoded by sequence_1_1071145_1069628 or sequence_1_130698_130036 or sequence_2_487310_488074 or sequence_2_57270_58643.
- H+ + Dodecanoyl-ACP + Malonyl-acyl-carrierprotein- -> CO2 + 3-oxotetradecanoyl-acp + ACP in the cytosol. dodecanoyl-[acyl-carrier-protein]:malonyl-[acyl-carrier-protein] C-acyltransferase (decarboxylating) (EC 2.3.1.179, 2.3.1.41), encoded by sequence_1_1071145_1069628 or sequence_1_129686_128451 or sequence_1_130698_130036 or sequence_2_57270_58643.
- H2O + Dodecanoyl-ACP -> H+ + ACP + ddca in the cytosol. Dodecanoyl-[acyl-carrier-protein] hydrolase (EC 3.1.2.21), no gene assigned.
- (R)-3-Hydroxybutanoyl-[acyl-carrier protein] -> H2O + But-2-enoyl-[acyl-carrier protein] in the cytosol. (3R)-3-Hydroxybutanoyl-[acyl-carrier-protein] hydro-lyase (EC 4.2.1.59, 4.2.1.58, 4.2.1.60, 4.2.1.61), no gene assigned.
- H+ + NADH + But-2-enoyl-[acyl-carrier protein] -> NAD + Butyryl-ACP in the cytosol. Butyryl-[acyl-carrier protein]:malonyl-CoA C-acyltransferase(decarboxylating, oxoacyl- and enoyl-reducing) (EC 2.3.1.85, 2.3.1.86), encoded by sequence_1_1071145_1069628 or sequence_1_130698_130036 or sequence_2_487310_488074 or sequence_2_57270_58643.
- H+ + Butyryl-ACP + Malonyl-acyl-carrierprotein- -> CO2 + 3-Oxohexanoyl-[acp] + ACP in the cytosol. butyryl-[acyl-carrier protein]:malonyl-[acyl-carrier-protein] C-acyltransferase (decarboxylating) (EC 2.3.1.179, 2.3.1.41), encoded by sequence_1_1071145_1069628 or sequence_1_129686_128451 or sequence_1_130698_130036 or sequence_2_57270_58643.
- H+ + NADPH + But-2-enoyl-[acyl-carrier protein] -> NADP + Butyryl-ACP in the cytosol. Butyryl-[acyl-carrier protein]:malonyl-CoA C-acyltransferase(decarboxylating, oxoacyl- and enoyl-reducing and thioester-hydrolysing) (EC 1.3.1.39, 1.3.1.10), encoded by sequence_2_487313_488059.
- (R)-3-Hydroxyacyl-[acyl-carrier protein] <-> H2O + But-2-enoyl-[acyl-carrier protein] in the cytosol. 3-hydroxyacyl-[acyl-carrier-protein] dehydratase (n-C4:0) (EC 4.2.1.59, 4.2.1.58, 4.2.1.60, 4.2.1.61), no gene assigned.
- D-3-Hydroxyhexanoyl-[acp] <-> H2O + (2E)-Hexenoyl-[acp] in the cytosol. (3R)-3-Hydroxybutanoyl-[acyl-carrier-protein] hydro-lyase (EC 2.3.1.85, 2.3.1.86), encoded by sequence_1_1071145_1069628 or sequence_1_130698_130036 or sequence_2_57270_58643.
- H+ + NADH + (2E)-Hexenoyl-[acp] -> NAD + Hexanoyl-ACP in the cytosol. Hexanoyl-[acyl-carrier protein]:malonyl-CoA C-acyltransferase(decarboxylating, oxoacyl- and enoyl-reducing) (EC 2.3.1.85, 2.3.1.86), encoded by sequence_1_1071145_1069628 or sequence_1_130698_130036 or sequence_2_487310_488074 or sequence_2_57270_58643.
- H+ + Hexanoyl-ACP + Malonyl-acyl-carrierprotein- -> CO2 + 3-oxooctanoyl-acp + ACP in the cytosol. hexanoyl-[acyl-carrier protein]:malonyl-[acyl-carrier-protein] C-acyltransferase (decarboxylating) (EC 2.3.1.179, 2.3.1.41), encoded by sequence_1_1071145_1069628 or sequence_1_129686_128451 or sequence_1_130698_130036 or sequence_2_57270_58643.
- H+ + NADPH + (2E)-Hexenoyl-[acp] -> NADP + Hexanoyl-ACP in the cytosol. Hexanoyl-[acyl-carrier protein]:oxoacyl- and enoyl-reducing and thioester-hydrolysing) (EC 2.3.1.86, 2.3.1.85), encoded by sequence_1_130698_130036 or sequence_2_487313_488059.
- R-3-hydroxypalmitoyl-acyl-carrierprotein- <-> H2O + (2E)-Hexadecenoyl-[acp] in the cytosol. (3R)-3-Hydroxypalmitoyl-[acyl-carrier-protein] hydro-lyase (EC 2.3.1.85, 2.3.1.86), encoded by sequence_1_1071145_1069628 or sequence_1_130698_130036 or sequence_2_57270_58643.
- H+ + NADH + (2E)-Hexadecenoyl-[acp] -> NAD + hexadecanoyl-acp in the cytosol. Hexadecanoyl-[acyl-carrier protein]:malonyl-CoA C-acyltransferase(decarboxylating, oxoacyl- and enoyl-reducing) (EC 2.3.1.85, 2.3.1.86), encoded by sequence_1_1071145_1069628 or sequence_1_130698_130036 or sequence_2_487310_488074 or sequence_2_57270_58643.
- H+ + NADPH + (2E)-Hexadecenoyl-[acp] -> NADP + hexadecanoyl-acp in the cytosol. Hexadecanoyl-[acyl-carrier protein:malonyl-CoA C-acyltransferase(decarboxylating, oxoacyl- and enoyl-reducing and thioester-hydrolysing) (EC 2.3.1.86, 2.3.1.85), encoded by sequence_1_130698_130036 or sequence_2_487313_488059.
- H+ + NADH + (2E)-Hexadecenoyl-[acp] -> NAD + Palmitoyl-ACP in the cytosol. trans hexadecenoyl-[acp] reductase (EC 1.3.1.9), encoded by sequence_2_487310_488074.
- H+ + NADPH + (2E)-Hexadecenoyl-[acp] <-> NADP + Palmitoyl-ACP in the cytosol. trans hexadecenoyl-[acp] reductase (NADPH, B-specific) (EC 1.3.1.10, 1.3.1.104, 1.3.1.39), encoded by sequence_2_487313_488059.
- (R)-3-Hydroxydecanoyl-[acyl-carrier protein] <-> H2O + (2E)-Decenoyl-[acp] in the cytosol. (3R)-3-Hydroxybutanoyl-[acyl-carrier-protein] hydro-lyase (EC 2.3.1.85, 2.3.1.86), encoded by sequence_1_1071145_1069628 or sequence_1_130698_130036 or sequence_2_57270_58643.
- H+ + NADH + (2E)-Decenoyl-[acp] -> NAD + Decanoyl-ACP in the cytosol. Decanoyl-[acyl-carrier protein]:malonyl-CoA C-acyltransferase(decarboxylating, oxoacyl- and enoyl-reducing) (EC 2.3.1.85, 2.3.1.86), encoded by sequence_1_1071145_1069628 or sequence_1_130698_130036 or sequence_2_487310_488074 or sequence_2_57270_58643.
- H+ + Decanoyl-ACP + Malonyl-acyl-carrierprotein- -> CO2 + 3-oxododecanoyl-acp + ACP in the cytosol. Decanoyl-[acyl-carrier protein]:malonyl-[acyl-carrier-protein] C-acyltransferase (decarboxylating) (EC 2.3.1.179, 2.3.1.41), encoded by sequence_1_1071145_1069628 or sequence_1_129686_128451 or sequence_1_130698_130036 or sequence_2_57270_58643.
- H2O + Decanoyl-ACP -> H+ + ACP + Decanoate in the cytosol. fatty-acyl-ACP hydrolase (EC 3.1.2.14), no gene assigned.
- H+ + NADPH + (2E)-Decenoyl-[acp] -> NADP + Decanoyl-ACP in the cytosol. Decanoyl-[acyl-carrier protein]:malonyl-CoA C-acyltransferase(decarboxylating, oxoacyl- and enoyl-reducing and thioester-hydrolysing) (EC 2.3.1.86, 2.3.1.85), encoded by sequence_1_130698_130036 or sequence_2_487313_488059.
- (R)-3-Hydroxyoctanoyl-[acyl-carrier protein] -> H2O + (2E)-Octenoyl-[acp] in the cytosol. (3R)-3-Hydroxybutanoyl-[acyl-carrier-protein] hydro-lyase (EC 2.3.1.85, 2.3.1.86), encoded by sequence_1_1071145_1069628 or sequence_1_130698_130036 or sequence_2_57270_58643.
- H+ + NADH + (2E)-Octenoyl-[acp] -> NAD + Octanoyl-ACP in the cytosol. Octanoyl-[acyl-carrier protein]:malonyl-CoA C-acyltransferase(decarboxylating, oxoacyl- and enoyl-reducing) (EC 2.3.1.85, 2.3.1.86), encoded by sequence_1_1071145_1069628 or sequence_1_130698_130036 or sequence_2_487310_488074 or sequence_2_57270_58643.
- H+ + Octanoyl-ACP + Malonyl-acyl-carrierprotein- -> CO2 + 3-oxodecanoyl-acp + ACP in the cytosol. Octanoyl-[acyl-carrier protein]:malonyl-[acyl-carrier-protein] C-acyltransferase (decarboxylating) (EC 2.3.1.179, 2.3.1.41), encoded by sequence_1_1071145_1069628 or sequence_1_129686_128451 or sequence_1_130698_130036 or sequence_2_57270_58643.
- H2O + Octanoyl-ACP -> H+ + ACP + octanoate in the cytosol. fatty-acyl-ACP hydrolase (EC 3.1.2.14), no gene assigned.
- H+ + NADPH + (2E)-Octenoyl-[acp] -> NADP + Octanoyl-ACP in the cytosol. Octanoyl-[acyl-carrier protein]:malonyl-CoA C-acyltransferase(decarboxylating, oxoacyl- and enoyl-reducing and thioester-hydrolysing) (EC 2.3.1.86, 2.3.1.85), encoded by sequence_1_130698_130036 or sequence_2_487313_488059.
- HMA <-> H2O + (2E)-Tetradecenoyl-[acp] in the cytosol. (3R)-3-Hydroxypalmitoyl-[acyl-carrier-protein] hydro-lyase (EC 2.3.1.85, 2.3.1.86), encoded by sequence_1_1071145_1069628 or sequence_1_130698_130036 or sequence_2_57270_58643.
- H+ + NADH + (2E)-Tetradecenoyl-[acp] -> NAD + Myristoyl-ACP in the cytosol. Tetradecanoyl-[acyl-carrier protein]:malonyl-CoA C-acyltransferase(decarboxylating, oxoacyl- and enoyl-reducing) (EC 2.3.1.85, 2.3.1.86), encoded by sequence_1_1071145_1069628 or sequence_1_130698_130036 or sequence_2_487310_488074 or sequence_2_57270_58643.
- H+ + Myristoyl-ACP + Malonyl-acyl-carrierprotein- -> CO2 + 3-oxohexadecanoyl-acp + ACP in the cytosol. Tetradecanoyl-[acyl-carrier protein]:malonyl-[acyl-carrier-protein] C-acyltransferase (decarboxylating) (EC 2.3.1.179, 2.3.1.41), encoded by sequence_1_1071145_1069628 or sequence_1_129686_128451 or sequence_1_130698_130036 or sequence_2_57270_58643.
- H2O + Myristoyl-ACP -> H+ + ACP + Myristic acid in the cytosol. fatty-acyl-ACP hydrolase (EC 3.1.2.14), no gene assigned.
- H+ + NADPH + (2E)-Tetradecenoyl-[acp] -> NADP + Myristoyl-ACP in the cytosol. Tetradecanoyl-[acyl-carrier protein]:malonyl-CoA C-acyltransferase(decarboxylating, oxoacyl- and enoyl-reducing and thioester-hydrolysing) (EC 2.3.1.86, 2.3.1.85), encoded by sequence_1_130698_130036 or sequence_2_487313_488059.
- H+ + Malonyl-acyl-carrierprotein- + Acetyl-ACP -> CO2 + Acetoacetyl-ACP + ACP in the cytosol. Acyl-[acyl-carrier-protein]:malonyl-[acyl-carrier-protein] C-acyltransferase (decarboxylating) (EC 2.3.1.179, 2.3.1.41), encoded by sequence_1_1071145_1069628 or sequence_1_129686_128451 or sequence_1_130698_130036 or sequence_2_57270_58643.
- H+ + NADPH + (2E)-Dodecenoyl-[acp] -> NADP + Dodecanoyl-ACP in the cytosol. Dodecanoyl-[acyl-carrier protein]: malonyl-CoA C-acyltransferase(decarboxylating, oxoacyl- and enoyl-reducing and thioester-hydrolysing) (EC 2.3.1.86, 2.3.1.85), encoded by sequence_1_130698_130036 or sequence_2_487313_488059.
- H+ + NADH + trans-2,3-Dehydroacyl-[acyl-carrier protein] -> NAD + Acyl-[acyl-carrier protein] in the cytosol. acyl-[acyl-carrier-protein]:NAD+ oxidoreductase (EC 1.3.1.9), encoded by sequence_2_487310_488074.
- H+ + NADPH + trans-2,3-Dehydroacyl-[acyl-carrier protein] -> NADP + Acyl-[acyl-carrier protein] in the cytosol. Acyl-[acyl-carrier protein]:NADP+ oxidoreductase (A-specific) (EC 1.3.1.10, 1.3.1.104, 1.3.1.39), encoded by sequence_2_487313_488059.
- R-3-hydroxypalmitoyl-acyl-carrierprotein- <-> H2O + 2-Hexadecenoyl-[acyl-carrier protein] in the cytosol. (3R)-3-Hydroxypalmitoyl-[acyl-carrier protein] hydro-lyase (EC 4.2.1.59, 4.2.1.58, 4.2.1.60, 4.2.1.61), no gene assigned.
- H+ + NADH + (2E)-Octadecenoyl-[acp] -> NAD + Stearoyl-[acyl-carrier protein] in the cytosol. rxn07579 (EC 1.3.1.9), encoded by sequence_2_487310_488074.
- H2O + Stearoyl-[acyl-carrier protein] -> H+ + ACP + ocdca in the cytosol. RXN-9548 (EC 3.1.2.14), no gene assigned.
- (R)-3-hydroxy-cis-dodec-5-enoyl-[acyl-carrier protein] -> H2O + trans-3-cis-5-dodecenoyl-[acyl-carrier protein] in the cytosol. 3-hydroxyacyl-[acyl-carrier-protein] dehydratase (n-C12:1) (EC 4.2.1.59, 4.2.1.58, 4.2.1.60, 4.2.1.61), no gene assigned.
- H+ + NADH + trans-3-cis-5-dodecenoyl-[acyl-carrier protein] <-> NAD + cis-dodec-5-enoyl-[acyl-carrier protein] in the cytosol. enoyl-[acyl-carrier-protein] reductase (NADH) (n-C12:1) (EC 1.3.1.9), encoded by sequence_2_487310_488074.
- H+ + NADPH + trans-3-cis-5-dodecenoyl-[acyl-carrier protein] <-> NADP + cis-dodec-5-enoyl-[acyl-carrier protein] in the cytosol. enoyl-[acyl-carrier-protein] reductase (NADPH) (n-C12:1) (EC 1.3.1.39, 1.3.1.10), encoded by sequence_2_487313_488059.
- (R)-3-hydroxy-cis-myristol-7-eoyl-[acyl-carrier protein] -> H2O + trans-3-cis-7-myristoleoyl-[acyl-carrier protein] in the cytosol. 3-hydroxyacyl-[acyl-carrier-protein] dehydratase (n-C14:1) (EC 4.2.1.59, 4.2.1.58, 4.2.1.60, 4.2.1.61), no gene assigned.
- H+ + NADH + trans-3-cis-7-myristoleoyl-[acyl-carrier protein] <-> NAD + Tetradecenoyl-ACP in the cytosol. enoyl-[acyl-carrier-protein] reductase (NADH) (n-C14:1) (EC 1.3.1.9), encoded by sequence_2_487310_488074.
- H+ + NADPH + trans-3-cis-7-myristoleoyl-[acyl-carrier protein] <-> NADP + Tetradecenoyl-ACP in the cytosol. enoyl-[acyl-carrier-protein] reductase (NADPH) (n-C14:1) (EC 1.3.1.39, 1.3.1.10), encoded by sequence_2_487313_488059.
- (R)-3-hydroxy-cis-palm-9-eoyl-[acyl-carrier protein] -> H2O + trans-3-cis-9-palmitoleoyl-[acyl-carrier protein] in the cytosol. 3-hydroxyacyl-[acyl-carrier-protein] dehydratase (n-C16:1) (EC 4.2.1.59, 4.2.1.58, 4.2.1.60, 4.2.1.61), no gene assigned.
- H+ + NADH + trans-3-cis-9-palmitoleoyl-[acyl-carrier protein] <-> NAD + Hexadecenoyl-ACP in the cytosol. enoyl-[acyl-carrier-protein] reductase (NADH) (n-C16:1) (EC 1.3.1.9), encoded by sequence_2_487310_488074.
- H+ + NADPH + trans-3-cis-9-palmitoleoyl-[acyl-carrier protein] <-> NADP + Hexadecenoyl-ACP in the cytosol. enoyl-[acyl-carrier-protein] reductase (NADPH) (n-C16:1) (EC 1.3.1.39, 1.3.1.10), encoded by sequence_2_487313_488059.
- R-3-Hydroxyoctadecanoyl-acyl-carrierprotein- -> H2O + trans-octadec-2-enoyl-[acyl-carrier protein] in the cytosol. 3-hydroxyacyl-[acyl-carrier-protein] dehydratase (n-C18:0) (EC 4.2.1.59, 4.2.1.58, 4.2.1.60, 4.2.1.61), no gene assigned.
- (R)-3-hydroxy-cis-vacc-11-enoyl-[acyl-carrier protein] -> H2O + trans-3-cis-11-vacceoyl-[acyl-carrier protein] in the cytosol. 3-hydroxyacyl-[acyl-carrier-protein] dehydratase (n-C18:1) (EC 4.2.1.59, 4.2.1.58, 4.2.1.60, 4.2.1.61), no gene assigned.
- H+ + NADH + trans-3-cis-11-vacceoyl-[acyl-carrier protein] <-> NAD + Octadecenoyl-ACP in the cytosol. enoyl-[acyl-carrier-protein] reductase (NADH) (n-C18:1) (EC 1.3.1.9), encoded by sequence_2_487310_488074.
- H+ + NADPH + trans-3-cis-11-vacceoyl-[acyl-carrier protein] <-> NADP + Octadecenoyl-ACP in the cytosol. enoyl-[acyl-carrier-protein] reductase (NADPH) (n-C18:1) (EC 1.3.1.39, 1.3.1.10), encoded by sequence_2_487313_488059.
- H2O + Octadecanoyl-ACP -> H+ + ACP + ocdca in the cytosol. fatty-acyl-ACP hydrolase (EC 3.1.2.14), no gene assigned.